Generated by homology with MetaCyc database (JunGeng/Microbiota-D3): inosine-5'-phosphate biosynthesis I
Organism: an organism or community that the file does not name
4 reactions and 3 genes.

reaction | equation | compartment | EC | gene rule | PMID
inosine monophosphate cyclohydrolase;IMP cyclohydrolase | IMP + H2O ⇌ 5-formamido-1-(5-phospho-D-ribosyl)-imidazole-4-carboxamide | system | 3.5.4.10 | WP_003530814.1 | -
phosphoribosylaminoimidazolecarboxamide formyltransferase;AICAR transformylase;aminoimidazole carboxamide ribonucleotide formyltransferase | 5-amino-1-(5-phospho-D-ribosyl)imidazole-4-carboxamide + FORMYL-THF-GLU-N ⇌ 5-formamido-1-(5-phospho-D-ribosyl)-imidazole-4-carboxamide + H4PteGlun | system | 2.1.2.3 | WP_003530814.1 | -
phosphoribosylaminoimidazole-succinocarboxamide synthase;phosphoribosylamidoimidazole-succinocarboxamide synthetase | ATP + L-aspartate + 5-amino-1-(5-phospho-D-ribosyl)imidazole-4-carboxylate → ADP + 5'-phosphoribosyl-4-(N-succinocarboxamide)-5-aminoimidazole + H+ + phosphate | system | 6.3.2.6 | WP_003532961.1 | -
adenylosuccinate lyase;SAICAR lyase;5'-phosphoribosyl-4-(N-succinocarboxamide)-5-aminoimidazole lyase | 5'-phosphoribosyl-4-(N-succinocarboxamide)-5-aminoimidazole ⇌ 5-amino-1-(5-phospho-D-ribosyl)imidazole-4-carboxamide + fumarate | system | 4.3.2.2 | WP_003532959.1 | -